One subsystem of blankName (saracardoso/Metabolic_Models), a genome-scale metabolic model of Homo sapiens: 455 reactions and 65 genes (part 2 of 3).

161. Transport of (S)-3-Hydroxytetradecanoyl Coenzyme A from Mitochondria into the Cytosol
   (S)-3-hydroxytetradecanoyl-CoA [mitochondria] ⇌ (S)-3-hydroxytetradecanoyl-CoA [cytosol]
   Genes: DBI
   Evidence: PMID 20511713, 11859412, 16908521, 8001684

162. Fatty Acid Beta Oxidation (C16->C16Oh), Mitochondrial
   FAD + H2O + palmitoyl-CoA → FADH2 + 3-Hydroxyhexadecanoyl Coenzyme A  (mitochondria)
   Genes: ACADVL and HADHA
   Evidence: PMID 9510849, 10657369

163. Transport of 3-Hydroxyhexadecanoylcoa from Mitochondria into the Cytosol
   3-Hydroxyhexadecanoyl Coenzyme A [mitochondria] ⇌ 3-Hydroxyhexadecanoyl Coenzyme A [cytosol]
   Genes: DBI
   Evidence: PMID 20511713, 11859412, 16908521, 8001684

164. Fatty Acid Beta Oxidation (C18->C18Oh), Mitochondrial
   FAD + H2O + stearoyl-CoA → FADH2 + (S)-3-Hydroxyoctadecanoyl Coenzyme A  (mitochondria)
   Genes: ACADVL and HADHA
   Evidence: PMID 11751554

165. Transport of (S)-3-Hydroxyoctadecanoyl Coenzyme A from Mitochondria into the Cytosol
   (S)-3-Hydroxyoctadecanoyl Coenzyme A [mitochondria] ⇌ (S)-3-Hydroxyoctadecanoyl Coenzyme A [cytosol]
   Genes: DBI
   Evidence: PMID 20511713, 11859412, 16908521, 8001684

166. Beta Oxidation of Fatty Acid, EC 4.2.1.74
   CoA + dihomo-gamma-linolenoyl-CoA + FAD + H2O + NAD+ → acetyl-CoA + FADH2 + gamma-linolenoyl-CoA + H+ + NADH  (mitochondria)
   Genes: ACADM or ACADS

167. Beta Oxidation of Fatty Acid, EC 4.2.1.74
   5 CoA + gamma-linolenoyl-CoA + 5 H2O + 5 NAD+ + 2 O2 → 5 acetyl-CoA + 5 H+ + 2 H2O2 + 5 NADH + octanoyl-CoA  (mitochondria)
   Genes: ACADM or ACADS

168. Fatty Acid Beta Oxidation (C18:3->C16:3), Mitochondrial
   CoA + FAD + gamma-linolenoyl-CoA + H2O + NAD+ → acetyl-CoA + FADH2 + H+ + NADH + 4,7,10-Hexadecatrienoyl Coenzyme A  (mitochondria)
   Genes: ACADVL and HADHA and HADHB
   Evidence: PMID 20195903, 20490924, 17143551

169. Fatty Acid Beta Oxidation (C16:3->C16:4), Mitochondrial
   FAD + 4,7,10-Hexadecatrienoyl Coenzyme A → FADH2 + 2,4,7,10-Hexadecatetraenoyl Coenzyme A  (mitochondria)
   Genes: ACADVL
   Evidence: PMID 17374501

170. Fatty Acid Beta Oxidation (C16:4->C16:3), Mitochondrial
   H+ + NADPH + 2,4,7,10-Hexadecatetraenoyl Coenzyme A → NADP+ + 3,7,10-Hexadecatrienoyl Coenzyme A  (mitochondria)
   Genes: DECR1
   Evidence: PMID 7818482

171. Isomerization (C16:3), Mitochondrial
   3,7,10-Hexadecatrienoyl Coenzyme A → 2,7,10-Hexadecatrienoyl Coenzyme A  (mitochondria)
   Genes: ECI1
   Evidence: PMID 15351645

172. Fatty Acid Beta Oxidation (C16:3->C14:2), Mitochondrial
   CoA + H2O + NAD+ + 2,7,10-Hexadecatrienoyl Coenzyme A → acetyl-CoA + H+ + NADH + 5,8-Tetradecadienoyl Coenzyme A  (mitochondria)
   Genes: HADHA and HADHB
   Evidence: PMID 20195903, 20490924, 17143551

173. Fatty Acid Beta Oxidation (C14:2->C12:2), Mitochondrial
   CoA + FAD + H2O + NAD+ + 5,8-Tetradecadienoyl Coenzyme A → acetyl-CoA + FADH2 + H+ + NADH + 3,6-Dodecadienoyl Coenzyme A  (mitochondria)
   Genes: ACADVL and HADHA and HADHB
   Evidence: PMID 20195903, 20490924, 17143551

174. Isomerization (C12:2), Mitochondrial
   3,6-Dodecadienoyl Coenzyme A → 2,6-Dodecadienoyl Coenzyme A  (mitochondria)
   Genes: ECI1
   Evidence: PMID 15351645

175. Fatty Acid Beta Oxidation (C12:2->C10:1), Mitochondrial
   CoA + H2O + NAD+ + 2,6-Dodecadienoyl Coenzyme A → 4-cis-decenoyl-CoA + acetyl-CoA + H+ + NADH  (mitochondria)
   Genes: ECHS1 and HADH and ACAA2
   Evidence: PMID 20195903, 20490924, 17143551

176. Acyl Coenzyme A Oxidase, EC 1.3.3.6
   4-cis-decenoyl-CoA + O2 → 2-trans-4-cis-decadienoyl-CoA + H2O2  (mitochondria)
   Genes: ACOX1
   Evidence: PMID 11356164, 7775433

177. Reduction (C10:2->C10:1), Mitochondrial
   2-trans-4-cis-decadienoyl-CoA + H+ + NADPH → NADP+ + trans-3-decenoyl-CoA  (mitochondria)
   Genes: DECR1
   Evidence: PMID 7818482

178. Beta Oxidation Fatty Acid, EC 4.2.1.74
   (8Z,11Z,14Z,17Z)-eicosatetraenoyl-CoA + CoA + FAD + H2O + NAD+ → (6Z,9Z,12Z,15Z)-octadecatetraenoyl-CoA + acetyl-CoA + FADH2 + H+ + NADH  (mitochondria)
   Genes: ACADM or ACADS

179. Beta Oxidation of Fatty Acid, EC 4.2.1.74
   (6Z,9Z,12Z,15Z)-octadecatetraenoyl-CoA + 5 CoA + FAD + 5 H2O + 5 NAD+ → 5 acetyl-CoA + FADH2 + 5 H+ + 5 NADH + octanoyl-CoA  (mitochondria)
   Genes: ACADM or ACADS

180. Fatty Acid Beta Oxidation (C18:4->C16:4), Mitochondrial
   (6Z,9Z,12Z,15Z)-octadecatetraenoyl-CoA + CoA + FAD + H2O + NAD+ → acetyl-CoA + FADH2 + H+ + NADH + 4,7,10,13-Hexadecatetraenoyl Coenzyme A  (mitochondria)
   Genes: ACADVL and HADHA and HADHB
   Evidence: PMID 20195903, 20490924, 17143551

181. Fatty Acid Beta Oxidation (C16:4->C16:5), Mitochondrial
   FAD + 4,7,10,13-Hexadecatetraenoyl Coenzyme A → FADH2 + 2,4,7,10,13-Hexadecapentaenoyl Coenzyme A  (mitochondria)
   Genes: ACADVL
   Evidence: PMID 17374501

182. Fatty Acid Beta Oxidation (C16:5->C16:4), Mitochondrial
   H+ + NADPH + 2,4,7,10,13-Hexadecapentaenoyl Coenzyme A → NADP+ + 3,7,10,13-Hexadecatetraenoyl Coenzyme A  (mitochondria)
   Genes: DECR1
   Evidence: PMID 7818482

183. Isomerization (C16:4), Mitochondrial
   3,7,10,13-Hexadecatetraenoyl Coenzyme A → 2,7,10,13-Hexadecatetraenoyl Coenzyme A  (mitochondria)
   Genes: ECI1
   Evidence: PMID 15351645

184. Fatty Acid Beta Oxidation (C16:4->C14:3), Mitochondrial
   CoA + H2O + NAD+ + 2,7,10,13-Hexadecatetraenoyl Coenzyme A → acetyl-CoA + H+ + NADH + 5,8,11-Tetradecatrienoyl Coenzyme A  (mitochondria)
   Genes: HADHA and HADHB
   Evidence: PMID 20195903, 20490924, 17143551

185. Beta Oxidation of Long Chain Fatty Acid, EC 4.2.1.74
   (7Z,10Z,13Z,16Z)-docosatetraenoyl-CoA + CoA + FAD + H2O + NAD+ → acetyl-CoA + arachidonyl-CoA + FADH2 + H+ + NADH  (mitochondria)
   Genes: ACADM or ACADS

186. Beta Oxidation of Long Chain Fatty Acid, EC 1.3.99.3
   arachidonyl-CoA + 9 CoA + 5 FAD + 9 H2O + 9 NAD+ → 10 acetyl-CoA + 5 FADH2 + 9 H+ + 9 NADH  (mitochondria)
   Genes: ACADM or ACADS
   Evidence: PMID 2565344, 3035565

187. Beta Oxidation of Long Chain Fatty Acid, EC 4.2.1.74
   (4Z,7Z,10Z,13Z,16Z)-docosapentaenoyl-CoA + CoA + H2O + NAD+ + O2 → (5Z,8Z,11Z,14Z,17Z)-eicosapentaenoyl-CoA + acetyl-CoA + H+ + H2O2 + NADH  (mitochondria)
   Genes: ACADM or ACADS

188. Beta Oxidation of Fatty Acid, EC 4.2.1.74
   (5Z,8Z,11Z,14Z,17Z)-eicosapentaenoyl-CoA + CoA + H2O + NAD+ → (6Z,9Z,12Z,15Z)-octadecatetraenoyl-CoA + acetyl-CoA + H+ + NADH  (mitochondria)
   Genes: ACADM or ACADS

189. Beta Oxidation of Long Chain Fatty Acid, EC 4.2.1.74
   (4Z,7Z,10Z,13Z,16Z,19Z)-docosahexaenoyl-CoA + CoA + H2O + NAD+ → (5Z,8Z,11Z,14Z,17Z)-eicosapentaenoyl-CoA + acetyl-CoA + H+ + NADH  (mitochondria)
   Genes: ACADM or ACADS
   Evidence: PMID 2565344, 3035565

190. Beta Oxidation of Long Chain Fatty Acid, EC 4.2.1.74
   (15Z)-tetracosenoyl-CoA + 3 CoA + 3 H2O + 3 NAD+ + 3 O2 → 3 acetyl-CoA + 3 H+ + 3 H2O2 + 3 NADH + oleoyl-CoA  (peroxisome)
   Genes: (ACAA1 and HSD17B4 and ACOX1) or (ACAA1 and EHHADH and ACOX1)

191. Acetyl Coenzyme A C-Acyltransferase, EC 2.3.1.16
   3-oxo-all-cis-6,9,12,15,18-tetracosapentaenoyl-CoA + CoA + 2 H+ ⇌ acetyl-CoA + (7Z,10Z,13Z,16Z)-docosatetraenoyl-CoA  (peroxisome)
   Genes: ACAA1
   Evidence: PMID 11734209

192. Beta Oxidation of Long Chain Fatty Acid, EC 4.2.1.74
   CoA + H2O + NAD+ + O2 + (7Z,10Z,13Z,16Z)-docosatetraenoyl-CoA → acetyl-CoA + arachidonyl-CoA + H+ + H2O2 + NADH  (peroxisome)
   Genes: (ACAA1 and HSD17B4 and ACOX1) or (ACAA1 and EHHADH and ACOX1)

193. Palmitoyl Coenzyme A:L-Carnitine O-Palmitoyltransferase, EC 2.3.1.21
   arachidonyl-CoA + L-carnitine → CoA + arachidonyl-carnitine  (peroxisome)
   Genes: CPT1A and CPT2
   Evidence: PMID 1735445, 1988962, 2355017, 6361812, 7892212

194. Beta Oxidation of Long Chain Fatty Acid, EC 4.2.1.74
   (9Z,12Z,15Z,18Z)-tetracosatetraenoyl-CoA + CoA + H2O + NAD+ + O2 → acetyl-CoA + H+ + H2O2 + NADH + (7Z,10Z,13Z,16Z)-docosatetraenoyl-CoA  (peroxisome)
   Genes: (ACAA1 and HSD17B4 and ACOX1) or (ACAA1 and EHHADH and ACOX1)

195. Beta Oxidation of Long Chain Fatty Acid, EC 4.2.1.74
   (9Z,12Z,15Z,18Z,21Z)-tetracosapentaenoyl-CoA + CoA + H2O + NAD+ + O2 → acetyl-CoA + H+ + H2O2 + NADH + (7Z,10Z,13Z,16Z,19Z)-docosapentaenoyl-CoA  (peroxisome)
   Genes: (ACAA1 and HSD17B4 and ACOX1) or (ACAA1 and EHHADH and ACOX1)

196. Beta Oxidation of Long Chain Fatty Acid, EC 4.2.1.74
   (6Z,9Z,12Z,15Z,18Z)-tetracosapentaenoyl-CoA + CoA + H2O + NAD+ + O2 → (4Z,7Z,10Z,13Z,16Z)-docosapentaenoyl-CoA + acetyl-CoA + H+ + H2O2 + NADH  (peroxisome)
   Genes: (ACAA1 and HSD17B4 and ACOX1) or (ACAA1 and EHHADH and ACOX1)

197. Beta Oxidation of Long Chain Fatty Acid, EC 4.2.1.74
   (4Z,7Z,10Z,13Z,16Z)-docosapentaenoyl-CoA + CoA + H2O + NAD+ + O2 → acetyl-CoA + H+ + H2O2 + NADH + (5Z,8Z,11Z,14Z,17Z)-eicosapentaenoyl-CoA  (peroxisome)
   Genes: (ACAA1 and HSD17B4 and ACOX1) or (ACAA1 and EHHADH and ACOX1)

198. Beta Oxidation of Long Chain Fatty Acid, EC 4.2.1.74
   CoA + H2O + NAD+ + (5Z,8Z,11Z,14Z,17Z)-eicosapentaenoyl-CoA → acetyl-CoA + H+ + NADH + (6Z,9Z,12Z,15Z)-octadecatetraenoyl-CoA  (peroxisome)
   Genes: (ACAA1 and EHHADH and ACOX1) or (ACAA1 and HSD17B4 and ACOX1)

199. Beta Oxidation of Long Chain Fatty Acid, EC 4.2.1.74
   5 CoA + 5 H2O + 5 NAD+ + O2 + (6Z,9Z,12Z,15Z)-octadecatetraenoyl-CoA → 5 acetyl-CoA + 5 H+ + H2O2 + 5 NADH + octanoyl-CoA  (peroxisome)
   Genes: (ACAA1 and HSD17B4 and ACOX1) or (ACAA1 and EHHADH and ACOX1)

200. Fatty Acid Beta Oxidation (C8->C6), Peroxisomal
   CoA + H2O + NAD+ + O2 + octanoyl-CoA → acetyl-CoA + H+ + H2O2 + hexanoyl-CoA + NADH  (peroxisome)
   Genes: ACAA1 and EHHADH and HSD17B4 and ACOX1
   Evidence: PMID 11411544

201. Fatty Acid Beta Oxidation (C6->C4), Peroxisomal
   CoA + H2O + hexanoyl-CoA + NAD+ + O2 → acetyl-CoA + butyryl-CoA + H+ + H2O2 + NADH  (peroxisome)
   Genes: ACAA1 and EHHADH and HSD17B4 and ACOX1
   Evidence: PMID 11356164

202. Acylcoa Hydrolase, Peroxisome
   H2O + hexanoyl-CoA → CoA + H+ + Hexanoate (N-C6:0)  (peroxisome) Closed in the default model.

203. Fatty Acid Beta Oxidation (C18:4->C16:4), Peroxisomal
   CoA + H2O + NAD+ + O2 + (6Z,9Z,12Z,15Z)-octadecatetraenoyl-CoA → acetyl-CoA + H+ + H2O2 + NADH + 4,7,10,13-Hexadecatetraenoyl Coenzyme A  (peroxisome)
   Genes: ACAA1 and EHHADH and HSD17B4 and ACOX1
   Evidence: PMID 20558530

204. Fatty Acid Beta Oxidation (C16:4->C16:5), Peroxisomal
   O2 + 4,7,10,13-Hexadecatetraenoyl Coenzyme A → H2O2 + 2,4,7,10,13-Hexadecapentaenoyl Coenzyme A  (peroxisome)
   Genes: ACOX1
   Evidence: PMID 18536048, 17458872

205. Fatty Acid Beta Oxidation (C16:5->C16:4), Peroxisomal
   H+ + NADPH + 2,4,7,10,13-Hexadecapentaenoyl Coenzyme A → NADP+ + 3,7,10,13-Hexadecatetraenoyl Coenzyme A  (peroxisome)
   Genes: DECR2
   Evidence: PMID 11514237

206. Isomerization (C16:4), Peroxisomal
   3,7,10,13-Hexadecatetraenoyl Coenzyme A → 2,7,10,13-Hexadecatetraenoyl Coenzyme A  (peroxisome)
   Genes: EHHADH or ECI2
   Evidence: PMID 1495956, 2303409, 10419495, 3582650

207. Fatty Acid Beta Oxidation (C16:4->C14:3), Peroxisomal
   CoA + H2O + NAD+ + 2,7,10,13-Hexadecatetraenoyl Coenzyme A → acetyl-CoA + H+ + NADH + 5,8,11-Tetradecatrienoyl Coenzyme A  (peroxisome)
   Genes: ACAA1 and EHHADH and HSD17B4
   Evidence: PMID 7876265, 20558530

208. Fatty Acid Beta Oxidation (C14:3->C12:3), Peroxisomal
   CoA + H2O + NAD+ + O2 + 5,8,11-Tetradecatrienoyl Coenzyme A → acetyl-CoA + H+ + H2O2 + NADH + 3,6,9-Dodecatrienoyl Coenzyme A  (peroxisome)
   Genes: ACAA1 and EHHADH and HSD17B4 and ACOX1
   Evidence: PMID 20558530

209. Isomerization (C12:3), Peroxisomal
   3,6,9-Dodecatrienoyl Coenzyme A → 2,6,9-Dodecatrienoyl Coenzyme A  (peroxisome)
   Genes: EHHADH or ECI2
   Evidence: PMID 1495956, 2303409, 10419495, 3582650

210. Fatty Acid Beta Oxidation (C12:3->C10:2), Peroxisomal
   CoA + H2O + NAD+ + 2,6,9-Dodecatrienoyl Coenzyme A → acetyl-CoA + H+ + NADH + 4,7-Decadienoyl Coenzyme A  (peroxisome)
   Genes: ACAA1 and EHHADH and HSD17B4
   Evidence: PMID 20558530, 20064629

211. Fatty Acid Beta Oxidation (C10:2->C10:3), Peroxisomal
   O2 + 4,7-Decadienoyl Coenzyme A → H2O2 + 2,4,7-Decatrienoyl Coenzyme A  (peroxisome)
   Genes: ACOX1
   Evidence: PMID 18536048, 17458872

212. Fatty Acid Beta Oxidation (C10:3->C10:2), Peroxisomal
   H+ + NADPH + 2,4,7-Decatrienoyl Coenzyme A → NADP+ + 3,7-Decadienoyl Coenzyme A  (peroxisome)
   Genes: DECR2
   Evidence: PMID 11514237

213. Isomerization (C10:2), Peroxisomal
   3,7-Decadienoyl Coenzyme A → 2,7-Decadienoyl Coenzyme A  (peroxisome)
   Genes: EHHADH or ECI2
   Evidence: PMID 1495956, 2303409, 10419495, 3582650

214. Fatty Acid Beta Oxidation (C10:2->C8:1), Peroxisomal
   CoA + H2O + NAD+ + 2,7-Decadienoyl Coenzyme A → acetyl-CoA + H+ + NADH + 5-Octenoyl Coenzyme A  (peroxisome)
   Genes: ACAA1 and EHHADH and HSD17B4
   Evidence: PMID 20558530

215. Fatty Acid Beta Oxidation (C8:1->C6:1), Peroxisomal
   CoA + H2O + NAD+ + O2 + 5-Octenoyl Coenzyme A → acetyl-CoA + H+ + H2O2 + NADH + 3-Hexenoyl Coenzyme A  (peroxisome)
   Genes: ACAA1 and EHHADH and HSD17B4 and ACOX1
   Evidence: PMID 20558530

216. Isomerization (C6:1), Peroxisomal
   3-Hexenoyl Coenzyme A → (2E)-hexenoyl-CoA  (peroxisome)
   Genes: EHHADH or ECI2
   Evidence: PMID 1495956, 2303409, 10419495, 3582650

217. Fatty Acid Beta Oxidation (C6:1->C4:0), Peroxisomal
   (2E)-hexenoyl-CoA + CoA + H2O + NAD+ → acetyl-CoA + butyryl-CoA + H+ + NADH  (peroxisome)
   Genes: ACAA1 and EHHADH and HSD17B4
   Evidence: PMID 20064629

218. Fatty Acid Beta Oxidation (C22:5->C22:6), Peroxisomal
   (4Z,7Z,10Z,13Z,16Z)-docosapentaenoyl-CoA + O2 → H2O2 + 2,4,7,10,13,16-Docosahexenoyl Coenzyme A  (peroxisome)
   Genes: ACOX1
   Evidence: PMID 18536048, 17458872

219. Fatty Acid Beta Oxidation (C22:6->C22:5), Peroxisomal
   H+ + NADPH + 2,4,7,10,13,16-Docosahexenoyl Coenzyme A → NADP+ + 3,7,10,13,16-Docosapentenoyl Coenzyme A  (peroxisome)
   Genes: DECR2
   Evidence: PMID 11514237

220. Isomerization (C22:5), Peroxisomal
   3,7,10,13,16-Docosapentenoyl Coenzyme A → 2,7,10,13,16-Docosapentenoyl Coenzyme A  (peroxisome)
   Genes: EHHADH or ECI2
   Evidence: PMID 1495956, 2303409, 10419495, 3582650

221. Fatty Acid Beta Oxidation (C22:5->C20:4), Peroxisomal
   CoA + H2O + NAD+ + 2,7,10,13,16-Docosapentenoyl Coenzyme A → acetyl-CoA + H+ + NADH + 5,8,11,14-Eicosatetraenoyl Coenzyme A  (peroxisome)
   Genes: ACAA1 and EHHADH and HSD17B4
   Evidence: PMID 20064629

222. Fatty Acid Beta Oxidation (C20:4->C20:5), Peroxisomal
   O2 + 5,8,11,14-Eicosatetraenoyl Coenzyme A → H2O2 + 2,5,8,11,14-Eicosapentaenoyl Coenzyme A  (peroxisome)
   Genes: ACOX1
   Evidence: PMID 18536048, 17458872

223. Fatty Acid Beta Oxidation (C20:5->C18:4), Peroxisomal
   CoA + H2O + NAD+ + 2,5,8,11,14-Eicosapentaenoyl Coenzyme A → acetyl-CoA + H+ + NADH + 3,6,9,12-Octadecatetraenoyl Coenzyme A  (peroxisome)
   Genes: ACAA1 and EHHADH and HSD17B4
   Evidence: PMID 20064629

224. Isomerization (C18:4), Peroxisomal
   3,6,9,12-Octadecatetraenoyl Coenzyme A → 2,6,9,12-Octadecatetraenoyl Coenzyme A  (peroxisome)
   Genes: EHHADH or ECI2
   Evidence: PMID 1495956, 2303409, 10419495, 3582650

225. Fatty Acid Beta Oxidation (C18:4->C16:3), Peroxisomal
   CoA + H2O + NAD+ + 2,6,9,12-Octadecatetraenoyl Coenzyme A → acetyl-CoA + H+ + NADH + 4,7,10-Hexadecatrienoyl Coenzyme A  (peroxisome)
   Genes: ACAA1 and EHHADH and HSD17B4
   Evidence: PMID 20064629

226. Fatty Acid Beta Oxidation (C16:3->C16:4), Peroxisomal
   O2 + 4,7,10-Hexadecatrienoyl Coenzyme A → H2O2 + 2,4,7,10-Hexadecatetraenoyl Coenzyme A  (peroxisome)
   Genes: ACOX1
   Evidence: PMID 18536048, 17458872

227. Fatty Acid Beta Oxidation (C16:4->C16:3), Peroxisomal
   H+ + NADPH + 2,4,7,10-Hexadecatetraenoyl Coenzyme A → NADP+ + 3,7,10-Hexadecatrienoyl Coenzyme A  (peroxisome)
   Genes: DECR2
   Evidence: PMID 11514237

228. Isomerization (C16:3), Peroxisomal
   3,7,10-Hexadecatrienoyl Coenzyme A → 2,7,10-Hexadecatrienoyl Coenzyme A  (peroxisome)
   Genes: EHHADH or ECI2
   Evidence: PMID 1495956, 2303409, 10419495, 3582650

229. Fatty Acid Beta Oxidation (C16:3->C14:2), Peroxisomal
   CoA + H2O + NAD+ + 2,7,10-Hexadecatrienoyl Coenzyme A → acetyl-CoA + H+ + NADH + 5,8-Tetradecadienoyl Coenzyme A  (peroxisome)
   Genes: ACAA1 and EHHADH and HSD17B4
   Evidence: PMID 20558530

230. Fatty Acid Beta Oxidation (C14:2->C12:2), Peroxisomal
   CoA + H2O + NAD+ + O2 + 5,8-Tetradecadienoyl Coenzyme A → acetyl-CoA + H+ + H2O2 + NADH + 3,6-Dodecadienoyl Coenzyme A  (peroxisome)
   Genes: ACAA1 and EHHADH and HSD17B4 and ACOX1
   Evidence: PMID 20558530

231. Isomerization (C12:2), Peroxisomal
   3,6-Dodecadienoyl Coenzyme A → 2,6-Dodecadienoyl Coenzyme A  (peroxisome)
   Genes: EHHADH or ECI2
   Evidence: PMID 1495956, 2303409, 10419495, 3582650

232. Fatty Acid Beta Oxidation (C12:2->C10:1), Peroxisomal
   CoA + H2O + NAD+ + 2,6-Dodecadienoyl Coenzyme A → 4-cis-decenoyl-CoA + acetyl-CoA + H+ + NADH  (peroxisome)
   Genes: ACAA1 and EHHADH and HSD17B4
   Evidence: PMID 20558530

233. RE1519X, EC 1.3.99.13
   4-cis-decenoyl-CoA + FAD → 2-trans-4-cis-decadienoyl-CoA + FADH2  (peroxisome)
   Genes: ACOX3 or ACOX1
   Evidence: PMID 10407780, 11356167, 8973539

234. Fatty Acid Beta Oxidation (C10:2->C10:1), Peroxisomal
   2-trans-4-cis-decadienoyl-CoA + H+ + NADPH → NADP+ + trans-3-decenoyl-CoA  (peroxisome)
   Genes: DECR2
   Evidence: PMID 11514237

235. Fatty Acid Beta Oxidation (C10:1->C10:2), Peroxisomal
   4-cis-decenoyl-CoA + O2 → 2-trans-4-cis-decadienoyl-CoA + H2O2  (peroxisome)
   Genes: ACOX1
   Evidence: PMID 18536048, 17458872

236. Beta Oxidation of Long Chain Fatty Acid, EC 4.2.1.74
   (6Z,9Z,12Z,15Z,18Z,21Z)-tetracosahexaenoyl-CoA + CoA + H2O + NAD+ + O2 → (4Z,7Z,10Z,13Z,16Z,19Z)-docosahexaenoyl-CoA + acetyl-CoA + H+ + H2O2 + NADH  (peroxisome)
   Genes: (ACAA1 and HSD17B4 and ACOX1) or (ACAA1 and EHHADH and ACOX1)

237. Beta Oxidation of Long Chain Fatty Acid, EC 4.2.1.74
   (4Z,7Z,10Z,13Z,16Z,19Z)-docosahexaenoyl-CoA + CoA + H2O + NAD+ → acetyl-CoA + H+ + NADH + (5Z,8Z,11Z,14Z,17Z)-eicosapentaenoyl-CoA  (peroxisome)
   Genes: (ACAA1 and HSD17B4 and ACOX1) or (ACAA1 and EHHADH and ACOX1)

238. Beta Oxidation of Long Chain Fatty Acid, EC 4.2.1.74
   CoA + H2O + hexacosanoyl-CoA + NAD+ + O2 → acetyl-CoA + H+ + H2O2 + NADH + tetracosanoyl-CoA  (peroxisome)
   Genes: (ACAA1 and HSD17B4 and ACOX1) or (ACAA1 and EHHADH and ACOX1)

239. Beta Oxidation of Long Chain Fatty Acid, EC 4.2.1.74
   2 CoA + 2 H2O + 2 NAD+ + 2 O2 + tetracosanoyl-CoA → 2 acetyl-CoA + eicosanoyl-CoA + 2 H+ + 2 H2O2 + 2 NADH  (peroxisome)
   Genes: (ACAA1 and HSD17B4 and ACOX1) or (ACAA1 and EHHADH and ACOX1)

240. Beta Oxidation of Long Chain Fatty Acid, EC 4.2.1.74
   CoA + eicosanoyl-CoA + H2O + NAD+ + O2 → acetyl-CoA + H+ + H2O2 + NADH + stearoyl-CoA  (peroxisome)
   Genes: (ACAA1 and HSD17B4 and ACOX1) or (ACAA1 and EHHADH and ACOX1)

241. Beta Oxidation of Long Chain Fatty Acid, EC 2.3.1.16
   CoA + H2O + NAD+ + O2 + stearoyl-CoA → acetyl-CoA + H+ + H2O2 + NADH + palmitoyl-CoA  (peroxisome)
   Genes: (ACAA1 and HSD17B4 and ACOX1) or (ACAA1 and EHHADH and ACOX1)

242. Beta Oxidation of Long Chain Fatty Acid, EC 4.2.1.74
   4 CoA + 4 H2O + 4 NAD+ + 4 O2 + palmitoyl-CoA → 4 acetyl-CoA + 4 H+ + 4 H2O2 + 4 NADH + octanoyl-CoA  (peroxisome)
   Genes: (ACAA1 and HSD17B4 and ACOX1) or (ACAA1 and EHHADH and ACOX1)

243. Palmitoyl Coenzyme A:L-Carnitine O-Palmitoyltransferase, EC 2.3.1.21
   L-carnitine + palmitoyl-CoA ⇌ CoA + L-palmitoylcarnitine  (peroxisome)
   Genes: CPT1A and CPT2
   Evidence: PMID 1735445, 1988962, 2355017, 6361812, 7892212

244. Fatty Acid Beta Oxidation (C16->C14), Peroxisomal
   CoA + H2O + NAD+ + O2 + palmitoyl-CoA → acetyl-CoA + H+ + H2O2 + myristoyl-CoA + NADH  (peroxisome)
   Genes: ACAA1 and EHHADH and HSD17B4 and ACOX1
   Evidence: PMID 11411544, 7876265

245. Fatty Acid Beta Oxidation (C14->C12), Peroxisomal
   CoA + H2O + myristoyl-CoA + NAD+ + O2 → acetyl-CoA + H+ + H2O2 + lauroyl-CoA + NADH  (peroxisome)
   Genes: ACAA1 and EHHADH and HSD17B4 and ACOX1
   Evidence: PMID 11411544

246. Fatty Acid Beta Oxidation (C12->C10), Peroxisomal
   CoA + H2O + lauroyl-CoA + NAD+ + O2 → acetyl-CoA + decanoyl-CoA + H+ + H2O2 + NADH  (peroxisome)
   Genes: ACAA1 and EHHADH and HSD17B4 and ACOX1
   Evidence: PMID 11411544

247. Fatty Acid Beta Oxidation (C10->C8), Peroxisomal
   CoA + decanoyl-CoA + H2O + NAD+ + O2 → acetyl-CoA + H+ + H2O2 + NADH + octanoyl-CoA  (peroxisome)
   Genes: ACAA1 and EHHADH and HSD17B4 and ACOX1
   Evidence: PMID 11411544

248. Fatty Acid Beta Oxidation (C24->C22), Peroxisomal
   CoA + H2O + NAD+ + O2 + tetracosanoyl-CoA → acetyl-CoA + docosanoyl-CoA + H+ + H2O2 + NADH  (peroxisome)
   Genes: ACAA1 and EHHADH and HSD17B4 and ACOX1
   Evidence: PMID 2117919

249. Fatty Acid Beta Oxidation (C22->C20), Peroxisomal
   CoA + docosanoyl-CoA + H2O + NAD+ + O2 → acetyl-CoA + eicosanoyl-CoA + H+ + H2O2 + NADH  (peroxisome)
   Genes: ACAA1 and EHHADH and HSD17B4 and ACOX1
   Evidence: PMID 11124748

250. Heptadecanoate Transport into the Mitochondria, EC 1.1.1.88
   heptadecanoylcarnitine [cytosol] ⇌ heptadecanoylcarnitine [mitochondria]
   Genes: SLC25A20
   Evidence: PMID 14598172

251. Lecithin-Cholesterol Acyltransferase, EC 2.3.1.43
   cholesterol + PC-LD pool → cholesterol-ester pool + 2-lysolecithin pool  (extracellular)
   Genes: LCAT
   Evidence: PMID 11435418, 11966470

252. Transport into the Mitochondria (Carnitine), EC 4.4.1.5
   (6Z,9Z)-octadecadienoylcarnitine [cytosol] ⇌ (6Z,9Z)-octadecadienoylcarnitine [mitochondria]
   Genes: SLC25A20

253. Transport into the Mitochondria (Carnitine)
   linoleic-carnitine [cytosol] ⇌ linoleic-carnitine [mitochondria]
   Genes: SLC25A20

254. Transport into the Mitochondria (Carnitine)
   gamma-linolenoylcarnitine [cytosol] ⇌ gamma-linolenoylcarnitine [mitochondria]
   Genes: SLC25A20

255. Transport into the Cytosol from Peroxisome (Carnitine)
   O-propanoylcarnitine [peroxisome] → O-propanoylcarnitine [cytosol]
   Evidence: PMID 7654220 Closed in the default model.

256. Transport into the Mitochondria from Cytosol (Carnitine)
   O-propanoylcarnitine [cytosol] ⇌ O-propanoylcarnitine [mitochondria]
   Genes: SLC25A20
   Evidence: PMID 7654220

257. Pentadecanoate Transport into the Mitochondria, EC 4.2.1.17
   pentadecanoylcarnitine [cytosol] ⇌ pentadecanoylcarnitine [mitochondria]
   Genes: SLC25A20
   Evidence: PMID 14598172

258. Transport into the Mitochondria (Carnitine), EC 2.4.99.7
   (6Z,9Z,12Z,15Z)-octadecatetraenoylcarnitine [cytosol] ⇌ (6Z,9Z,12Z,15Z)-octadecatetraenoylcarnitine [mitochondria]
   Genes: SLC25A20

259. Transport into the Mitochondria (Carnitine)
   (9Z,12Z,15Z,18Z,21Z)-tetracosapentaenoylcarnitine [cytosol] ⇌ (9Z,12Z,15Z,18Z,21Z)-tetracosapentaenoylcarnitine [mitochondria]
   Genes: SLC25A20

260. Transport into the Mitochondria (Carnitine), EC 3.6.1.15
   (6Z,9Z,12Z,15Z,18Z)-tetracosapentaenoylcarnitine [cytosol] ⇌ (6Z,9Z,12Z,15Z,18Z)-tetracosapentaenoylcarnitine [mitochondria]
   Genes: SLC25A20

261. Transport into the Mitochondria (Carnitine)
   (9Z,12Z,15Z,18Z)-tetracosatetraenoylcarnitine [cytosol] ⇌ (9Z,12Z,15Z,18Z)-tetracosatetraenoylcarnitine [mitochondria]
   Genes: SLC25A20

262. Transport into the Mitochondria (Carnitine), EC 1.11.1.7
   (5Z,8Z,11Z,14Z,17Z)-eicosapentaenoylcarnitine [cytosol] ⇌ (5Z,8Z,11Z,14Z,17Z)-eicosapentaenoylcarnitine [mitochondria]
   Genes: SLC25A20

263. Transport into the Mitochondria (Carnitine), EC 2.7.1.28
   tetradecenoylcarnitine(5) [cytosol] ⇌ tetradecenoylcarnitine(5) [mitochondria]
   Genes: SLC25A20

264. Palmitoyl Coenzyme A:L-Carnitine O-Palmitoyltransferase, EC 2.3.1.21
   L-carnitine + linoleoyl-CoA → CoA + linoleic-carnitine  (peroxisome)
   Genes: CPT1A and CPT2
   Evidence: PMID 1735445, 1988962, 2355017, 6361812, 7892212

265. Long-Chain-Fatty-Acid---Coa Ligase, EC 6.2.1.3
   ATP + CoA + palmitolate → AMP + PPi + (2E)-hexadecenoyl-CoA  (endoplasmic reticulum)
   Genes: ACSL4 or ACSL3 or ACSBG2 or SLC27A2 or ACSL1 or ACSL6 or ACSL5
   Evidence: PMID 8584017

266. Long-Chain-Fatty-Acid---Coa Ligase, EC 6.2.1.3
   ATP + CoA + palmitolate → AMP + PPi + (2E)-hexadecenoyl-CoA  (cytosol)
   Genes: ACSL4 or ACSL3 or ACSBG2 or SLC27A2 or ACSL1 or ACSL6 or ACSL5
   Evidence: PMID 8584017

267. Long-Chain-Fatty-Acid---Coa Ligase, EC 6.2.1.3
   ATP + CoA + 8 H+ + stearidonic acid → AMP + PPi + stearoyl-CoA  (endoplasmic reticulum)
   Genes: ACSL4 or ACSL3 or ACSBG2 or SLC27A2 or ACSL1 or ACSL6 or ACSL5
   Evidence: PMID 8584017

268. Long-Chain-Fatty-Acid---Coa Ligase, EC 6.2.1.3
   ATP + CoA + linolenate → AMP + gamma-linolenoyl-CoA + PPi  (endoplasmic reticulum)
   Genes: ACSL4 or ACSL3 or ACSBG2 or SLC27A2 or ACSL1 or ACSL6 or ACSL5
   Evidence: PMID 8584017

269. Long-Chain-Acyl Coenzyme A Dehydrogenase, EC 2.3.1.86
   3-oxooleoyl-CoA + CoA → acetyl-CoA + palmitoleoyl-CoA  (mitochondria)
   Genes: (HADHB and ACAA2) or (ACAA1 and HADHB)

270. RE1516X, EC 1.3.99.13
   FAD + linoleoyl-CoA ⇌ FADH2 + trans,cis,cis-2,9,12-octadecatrienoyl-CoA  (peroxisome)
   Genes: ACOX3 or ACOX1
   Evidence: PMID 10407780, 11356167, 8973539

271. RE1517X, EC 1.3.99.13
   cis,cis-palmito-7,10-dienoyl-CoA + FAD ⇌ FADH2 + trans,cis,cis-2,7,10-hexadecatrienoyl-CoA  (peroxisome)
   Genes: ACOX3 or ACOX1
   Evidence: PMID 10407780, 11356167, 8973539

272. RE1518X, EC 1.3.99.13
   cis,cis-myristo-5,8-dienoyl-CoA + FAD ⇌ FADH2 + trans-2-cis,cis-5,8-tetradecatrienoyl-CoA  (peroxisome)
   Genes: ACOX3 or ACOX1
   Evidence: PMID 10407780, 11356167, 8973539

273. Long-Chain-Fatty-Acid- Coenzyme A Ligase, EC 6.2.1.3
   ATP + CoA + palmitolate → AMP + palmitoleoyl-CoA + PPi  (mitochondria)
   Genes: ACSL4 or ACSL3 or ACSL1 or ACSL6 or ACSL5
   Evidence: PMID 10479480, 9784915

274. RE2913X, EC 1.3.99.3
   FAD + palmitoleoyl-CoA ⇌ FADH2 + trans,cis-hexadeca-2,9-dienoyl-CoA  (peroxisome)
   Genes: ACOX3 or ACOX1
   Evidence: PMID 1047780, 11135616, 8973539

275. RE2914X, EC 1.3.99.3
   (7Z)-tetradecenoyl-CoA + FAD ⇌ FADH2 + trans,cis-myristo-2,7-dienoyl-CoA  (peroxisome)
   Genes: ACOX3 or ACOX1
   Evidence: PMID 1047780, 11135616, 8973539

276. Acyl Coenzyme A Oxidase, EC 1.3.3.6
   cis,cis-myristo-5,8-dienoyl-CoA + O2 → H2O2 + trans-2-cis,cis-5,8-tetradecatrienoyl-CoA  (mitochondria)
   Genes: ACOX1
   Evidence: PMID 10407780, 7775433

277. Dodecenoyl Coenzyme A Isomerase, EC 5.3.3.8
   trans-2-cis,cis-5,8-tetradecatrienoyl-CoA ⇌ (3E,5Z,8Z)-Tetradecatrienoyl Coenzyme A  (mitochondria)
   Genes: EHHADH or ECI1 or ECI2
   Evidence: PMID 10407780, 7775433

278. RE3000M, EC 2.3.1.16
   (3E,5Z,8Z)-Tetradecatrienoyl Coenzyme A ⇌ Trans-2-Cis,Cis-4,8-Tetradecatrienoyl Coenzyme A  (mitochondria)
   Genes: ECH1
   Evidence: PMID 10407780, 7775433

279. 2,4-Dienoyl Coenzyme A Reductase (NADPH), EC 1.3.1.34
   H+ + NADPH + Trans-2-Cis,Cis-4,8-Tetradecatrienoyl Coenzyme A ⇌ NADP+ + Trans-3-Cis-8-Tetradecadienoyl Coenzyme A  (mitochondria)
   Genes: DECR1
   Evidence: PMID 10407780, 7775433

280. Dodecenoyl Coenzyme A Isomerase, EC 5.3.3.8
   Trans-2-Cis-8-Tetradecadienoyl Coenzyme A ⇌ Trans-3-Cis-8-Tetradecadienoyl Coenzyme A  (mitochondria)
   Genes: EHHADH or ECI1 or ECI2
   Evidence: PMID 10407780, 7775433

281. Enoyl Coenzyme A Hydratase, EC 4.2.1.17
   H2O + Trans-2-Cis-8-Tetradecadienoyl Coenzyme A ⇌ (3S)-3-Hydroxy-Cis-8-Tetradecenoyl Coenzyme A  (mitochondria)
   Genes: HADHA or EHHADH or ECHS1 or HADHB
   Evidence: PMID 10407780, 7775433

282. 3-Hydroxyacyl Coenzyme A Dehydrogenase, EC 1.1.1.35
   NAD+ + (3S)-3-Hydroxy-Cis-8-Tetradecenoyl Coenzyme A ⇌ H+ + NADH + 3-Oxo-Cis-8-Tetradecenoyl Coenzyme A  (mitochondria)
   Genes: HSD17B10 or EHHADH or HSD17B4 or HADH
   Evidence: PMID 10407780, 7775433

283. Phytanate- Coenzyme A Ligase, EC 6.2.1.24
   ATP + CoA + phytanic acid ⇌ AMP + PPi + 3(S)-Phytanoyl Coenzyme A  (peroxisome)
   Genes: SLC27A2
   Evidence: PMID 11356164

284. Phytanoyl Coenzyme A Dioxygenase, EC 1.14.11.18
   AKG + O2 + 3(S)-Phytanoyl Coenzyme A → CO2 + succinate + 3(S)-2-Hydroxyphytanoyl Coenzyme A  (peroxisome)
   Genes: PHYH
   Evidence: PMID 8954107

285. RE3072X, EC 1.2.1.3
   3(S)-2-Hydroxyphytanoyl Coenzyme A ⇌ 2(S)-pristanal + formyl-CoA  (peroxisome)
   Genes: HACL1
   Evidence: PMID 10468558

286. Long-Chain-Aldehyde Dehydrogenase, EC 1.2.1.48
   2(S)-pristanal + H2O + NAD+ ⇌ 2 H+ + NADH + pristanic acid  (peroxisome)
   Evidence: PMID 11356164, 9662422

287. Long-Chain-Fatty-Acid- Coenzyme A Ligase, EC 6.2.1.3
   ATP + CoA + pristanic acid ⇌ (2S)-pristanoyl-CoA + AMP + PPi  (peroxisome)
   Genes: ACSL4 or ACSL3 or SLC27A2 or ACSL1 or ACSL6 or ACSL5
   Evidence: PMID 11060359, 11356164

288. Fatty Acid Activation (C15), Peroxisomal
   ATP + CoA + pristanic acid → AMP + PPi + Pristanoyl Coenzyme A  (peroxisome)
   Genes: SLC27A2
   Evidence: PMID 11591435, 10198260

289. Peroxisomal Lumped Long Chain Fatty Acid Oxidation, EC 3.1.4.17
   3 CoA + 3 H2O + 3 NAD+ + 2 O2 + Pristanoyl Coenzyme A → acetyl-CoA + 5 H+ + 2 H2O2 + 3 NADH + 2 propanoyl-CoA + 4,8-Dimethylnonanoyl Coenzyme A  (peroxisome)
   Genes: ACAA1 and ACOX3 and EHHADH and HSD17B4
   Evidence: PMID 11591435, 12814641, 15599942, 1679347, 7487879, 8188243

290. Carnitine Dimethyl Nonanoyl Transferase, Revsible, Peroxisomal, EC 2.3.1.7
   L-carnitine + 4,8-Dimethylnonanoyl Coenzyme A ⇌ CoA + 4,8-dimethylnonanoylcarnitine  (peroxisome)
   Genes: CROT or CRAT
   Evidence: PMID 15464416, 7829107

291. Peroxisomal Acyl Coenzyme A Thioesterase
   H2O + Pristanoyl Coenzyme A → CoA + H+ + pristanic acid  (peroxisome)
   Genes: ACOT2
   Evidence: PMID 10944470

292. Fatty Acid Beta Oxidation (C15Br->C13Br), Peroxisomal
   CoA + H2O + NAD+ + O2 + Pristanoyl Coenzyme A → 4,8,12-trimethyltridecanoyl-CoA + H+ + H2O2 + NADH + propanoyl-CoA  (peroxisome)
   Genes: ACAA1 and ACOX3 and EHHADH and HSD17B4
   Evidence: PMID 11591435

293. Fatty Acid Beta Oxidation (C13Br->C11Br), Peroxisomal
   4,8,12-trimethyltridecanoyl-CoA + CoA + H2O + NAD+ + O2 → acetyl-CoA + H+ + H2O2 + NADH + 2,6,10-Trimethyl Undecanoyl Coenzyme A  (peroxisome)
   Genes: ACAA1 and ACOX3 and EHHADH and HSD17B4
   Evidence: PMID 11591435

294. Fatty Acid Beta Oxidation (C11Br->C9Br), Peroxisomal
   CoA + H2O + NAD+ + O2 + 2,6,10-Trimethyl Undecanoyl Coenzyme A → H+ + H2O2 + NADH + propanoyl-CoA + 4,8-Dimethylnonanoyl Coenzyme A  (peroxisome)
   Genes: ACAA1 and ACOX3 and EHHADH and HSD17B4
   Evidence: PMID 11591435

295. RE3110R, EC 3.3.2.9
   (6Z,9Z,12Z,15Z)-octadecatetraenoyl-CoA + H+ + malonyl-CoA → CO2 + CoA + 3-keto-eicosa-8,11,14,17-all-cis-tetraenoyl-CoA  (endoplasmic reticulum)
   Genes: ELOVL5 or ELOVL1 or ELOVL6 or ELOVL2
   Evidence: PMID 10970790

296. RE3112R, EC 3.1.3.59
   H+ + NADPH + 3-keto-eicosa-8,11,14,17-all-cis-tetraenoyl-CoA ⇌ NADP+ + 3(S)-hydroxy-all-cis-8,11,14,17-eicosatetraenoyl-CoA  (endoplasmic reticulum)
   Genes: ELOVL1
   Evidence: PMID 10970790

297. RE3113R
   3(S)-hydroxy-all-cis-8,11,14,17-eicosatetraenoyl-CoA ⇌ H2O + eicosa-(2E,8Z,11Z,14Z,17Z)-pentaenoyl-CoA  (endoplasmic reticulum)
   Genes: ELOVL1
   Evidence: PMID 10970790

298. RE3106R
   H+ + NADPH + eicosa-(2E,8Z,11Z,14Z,17Z)-pentaenoyl-CoA ⇌ (8Z,11Z,14Z,17Z)-eicosatetraenoyl-CoA + NADP+  (endoplasmic reticulum)
   Genes: ELOVL1
   Evidence: PMID 10970790

299. RE3170R
   (8Z,11Z,14Z,17Z)-eicosatetraenoyl-CoA + H+ + malonyl-CoA → CO2 + CoA + 3-oxo-docosa-10,13,16,19-all-cis-tetraenoyl-CoA  (endoplasmic reticulum)
   Genes: ELOVL5 or ELOVL1 or ELOVL6 or ELOVL2
   Evidence: PMID 10970790

300. RE3171R, EC 6.2.1.3
   H+ + NADPH + 3-oxo-docosa-10,13,16,19-all-cis-tetraenoyl-CoA ⇌ NADP+ + 3(S)-hydroxy-docosa-10,13,16,19-all-cis-tetraenoyl-CoA  (endoplasmic reticulum)
   Genes: ELOVL1
   Evidence: PMID 10970790

301. RE3172R
   3(S)-hydroxy-docosa-10,13,16,19-all-cis-tetraenoyl-CoA ⇌ H2O + trans,cis,cis,cis,cis-2,10,13,16,19-docosapentaenoyl-CoA  (endoplasmic reticulum)
   Genes: ELOVL1
   Evidence: PMID 10970790

302. RE3169R, EC 1.1.1.35
   H+ + NADPH + trans,cis,cis,cis,cis-2,10,13,16,19-docosapentaenoyl-CoA ⇌ 10,13,16,19-docosatetraenoyl-CoA + NADP+  (endoplasmic reticulum)
   Genes: ELOVL1
   Evidence: PMID 10970790

303. RE3174R
   10,13,16,19-docosatetraenoyl-CoA + H+ + malonyl-CoA → CO2 + CoA + 3-oxo-tetracosa-12,15,18,21-all-cis-tetraenoyl-CoA  (endoplasmic reticulum)
   Genes: ELOVL5 or ELOVL1 or ELOVL6 or ELOVL2
   Evidence: PMID 10970790

304. RE3175R
   H+ + NADPH + 3-oxo-tetracosa-12,15,18,21-all-cis-tetraenoyl-CoA ⇌ NADP+ + 3(S)-hydroxy-tetracosa-12,15,18,21-all-cis-tetraenoyl-CoA  (endoplasmic reticulum)
   Genes: ELOVL1
   Evidence: PMID 10970790

305. RE3176R
   3(S)-hydroxy-tetracosa-12,15,18,21-all-cis-tetraenoyl-CoA ⇌ H2O + trans,cis,cis,cis,cis-2,12,15,18,21-tetracosapentaenoyl-CoA  (endoplasmic reticulum)
   Genes: ELOVL1
   Evidence: PMID 10970790

Subsystem: Fatty acid oxidation